A KEGG organism pathway
Organism: Neisseria meningitidis MC58 (serogroup B) (Prokaryotes > Bacteria > Betaproteobacteria > Neisseria)
The steps and any description are KEGG's general ones. This genome's genes are matched to them by orthology.

Reaction sequence 1:
1. ADP => dADP. dADP + Thioredoxin disulfide + H2O <=> Thioredoxin + ADP (R02017, EC 1.17.4.1). Catalysed by ribonucleoside-diphosphate reductase alpha chain: nrdA (NMB1291); ribonucleoside-diphosphate reductase beta chain: nrdB (NMB1288).
2. dADP <=> dATP. ATP + dADP <=> ADP + dATP (R01137, EC 2.7.4.6). Catalysed by nucleoside-diphosphate kinase: ndk (NMB1307).
3. New starting compound: GDP => dGDP. dGDP + Thioredoxin disulfide + H2O <=> GDP + Thioredoxin (R02019, EC 1.17.4.1). Catalysed by ribonucleoside-diphosphate reductase alpha chain: nrdA; ribonucleoside-diphosphate reductase beta chain: nrdB.
4. dGDP <=> dGTP. ATP + dGDP <=> ADP + dGTP (R01857, EC 2.7.4.6). Catalysed by nucleoside-diphosphate kinase: ndk.
5. New starting compound: CDP => dCDP. dCDP + Thioredoxin disulfide + H2O <=> Thioredoxin + CDP (R02024, EC 1.17.4.1). Catalysed by ribonucleoside-diphosphate reductase alpha chain: nrdA; ribonucleoside-diphosphate reductase beta chain: nrdB.
6. dCDP <=> dCTP. ATP + dCDP <=> ADP + dCTP (R02326, EC 2.7.4.6). Catalysed by nucleoside-diphosphate kinase: ndk.
7. New starting compound: UDP <=> dUDP. dUDP + Thioredoxin disulfide + H2O <=> Thioredoxin + UDP (R02018, EC 1.17.4.1). Catalysed by ribonucleoside-diphosphate reductase alpha chain: nrdA; ribonucleoside-diphosphate reductase beta chain: nrdB.
8. dUDP <=> dUTP. ATP + dUDP <=> ADP + dUTP (R02331, EC 2.7.4.6). Catalysed by nucleoside-diphosphate kinase: ndk.

Reaction sequence 2:
1. UDP <=> dUDP. Reaction R02018 (nrdA, nrdB), as in step 7 of reaction sequence 1.
2. dUDP <=> dUTP. Reaction R02331 (ndk), as in step 8 of reaction sequence 1.
3. dUTP => dUMP. dUTP + H2O <=> dUMP + Diphosphate (R02100, EC 3.6.1.23). Catalysed by dUTP diphosphatase: dut (NMB0893).
4. dUMP => dTMP. dUMP + 5,10-Methylenetetrahydrofolate <=> Dihydrofolate + dTMP (R02101, EC 2.1.1.45). Catalysed by thymidylate synthase: thyA (NMB1709).
5. dTMP => dTDP. ATP + dTMP <=> ADP + dTDP (R02094, EC 2.7.4.9). Catalysed by dTMP kinase: tmk (NMB0670).
6. dTDP <=> dTTP. ATP + dTDP <=> ADP + dTTP (R02093, EC 2.7.4.6). Catalysed by nucleoside-diphosphate kinase: ndk.

Reaction sequence 3:
1. IMP => Xanthosine 5'-phosphate. IMP + NAD+ + H2O <=> Xanthosine 5'-phosphate + NADH + H+ (R01130, EC 1.1.1.205). Catalysed by IMP dehydrogenase: guaB (NMB1201).
2. Xanthosine 5'-phosphate => GMP. ATP + Xanthosine 5'-phosphate + Ammonia <=> AMP + Diphosphate + GMP (R01230, EC 6.3.5.2). Catalysed by GMP synthase (glutamine-hydrolysing): guaA (NMB1920). Alternatively: ATP + Xanthosine 5'-phosphate + L-Glutamine + H2O <=> AMP + Diphosphate + GMP + L-Glutamate (R01231, EC 6.3.5.2). Catalysed by GMP synthase (glutamine-hydrolysing): guaA.
3. GMP <=> GDP. ATP + GMP <=> ADP + GDP (R00332, EC 2.7.4.8). Catalysed by guanylate kinase: gmk (NMB1661).
4. GDP <=> GTP. ATP + GDP <=> ADP + GTP (R00330, EC 2.7.4.6). Catalysed by nucleoside-diphosphate kinase: ndk.

Reaction sequence 4:
1. UMP <=> UDP. ATP + UMP <=> ADP + UDP (R00158, EC 2.7.4.22). Catalysed by uridylate kinase: pyrH (NMB2103).
2. UDP <=> UTP. ATP + UDP <=> ADP + UTP (R00156, EC 2.7.4.6). Catalysed by nucleoside-diphosphate kinase: ndk.
3. UTP => CTP. ATP + UTP + Ammonia <=> ADP + Orthophosphate + CTP (R00571, EC 6.3.4.2). Catalysed by CTP synthase: pyrG (NMB1554). Alternatively: ATP + UTP + L-Glutamine + H2O <=> ADP + Orthophosphate + CTP + L-Glutamate (R00573, EC 6.3.4.2). Catalysed by CTP synthase: pyrG.
4. CTP <=> CDP. ATP + CDP <=> ADP + CTP (R00570, EC 2.7.4.6). Catalysed by nucleoside-diphosphate kinase: ndk.

Reaction sequence 5:
1. IMP => N6-(1,2-Dicarboxyethyl)-AMP. GTP + IMP + L-Aspartate <=> GDP + Orthophosphate + N6-(1,2-Dicarboxyethyl)-AMP (R01135, EC 6.3.4.4). Catalysed by adenylosuccinate synthase: purA (NMB0815).
2. N6-(1,2-Dicarboxyethyl)-AMP => AMP. N6-(1,2-Dicarboxyethyl)-AMP <=> Fumarate + AMP (R01083, EC 4.3.2.2). Catalysed by adenylosuccinate lyase: purB (NMB0284).
3. AMP <=> ADP. ATP + AMP <=> 2 ADP (R00127, EC 2.7.4.3). Catalysed by adenylate kinase: adk (NMB0823).
4. ADP <=> ATP. ATP + NDP <=> ADP + Nucleoside triphosphate (R00331, EC 2.7.4.6). Catalysed by nucleoside-diphosphate kinase: ndk.

Reaction sequence 6 (genes listed for only part of it):
1. AMP => IMP. Reaction R00181. No gene is listed for this step.
2. IMP => Inosine. IMP + H2O <=> Inosine + Orthophosphate (R01126, EC 3.1.3.5). Catalysed by 5'-nucleotidase: NMB2015; 5'/3'-nucleotidase: surE (NMB1484).
3. From the substrate of step 1: AMP => Adenosine. AMP + H2O <=> Adenosine + Orthophosphate (R00183, EC 3.1.3.5). Catalysed by 5'-nucleotidase: NMB2015; 5'/3'-nucleotidase: surE.
4. Adenosine => Inosine. Adenosine + H2O <=> Inosine + Ammonia (R01560, EC 3.5.4.4). Catalysed by purine-nucleoside/S-methyl-5'-thioadenosine phosphorylase / adenosine deaminase: NMB0706.
5. Inosine <=> Hypoxanthine. Inosine + Orthophosphate <=> Hypoxanthine + alpha-D-Ribose 1-phosphate (R01863, EC 2.4.2.1). Catalysed by purine-nucleoside/S-methyl-5'-thioadenosine phosphorylase / adenosine deaminase: NMB0706.
6. Hypoxanthine => Xanthine. Reaction R01768 or R01769. No gene is listed for this step.
7. Xanthine => Urate. Reaction R02103 or R02107. No gene is listed for this step.

Reaction sequence 7 (genes listed for only part of it):
1. GMP => Guanosine. GMP + H2O <=> Guanosine + Orthophosphate (R01227, EC 3.1.3.5). Catalysed by 5'-nucleotidase: NMB2015; 5'/3'-nucleotidase: surE.
2. Guanosine <=> Guanine. Guanosine + Orthophosphate <=> Guanine + alpha-D-Ribose 1-phosphate (R02147, EC 2.4.2.1). Catalysed by purine-nucleoside/S-methyl-5'-thioadenosine phosphorylase / adenosine deaminase: NMB0706.
3. Guanine => Xanthine. Reaction R01676. No gene is listed for this step.
4. Xanthine => Urate. Reaction R02103 or R02107. No gene is listed for this step.

Further reactions:
* Adenine <=> AMP. AMP + Diphosphate <=> Adenine + 5-Phospho-alpha-D-ribose 1-diphosphate (R00190, EC 2.4.2.7). Catalysed by adenine phosphoribosyltransferase: apt (NMB1662).
* Hypoxanthine => IMP. IMP + Diphosphate <=> Hypoxanthine + 5-Phospho-alpha-D-ribose 1-diphosphate (R01132, EC 2.4.2.8). Catalysed by hypoxanthine phosphoribosyltransferase: NMB2047.
* dGMP => Deoxyguanosine. dGMP + H2O <=> Deoxyguanosine + Orthophosphate (R01968, EC 3.1.3.5). Catalysed by 5'-nucleotidase: NMB2015; 5'/3'-nucleotidase: surE.
* Guanine => GMP. GMP + Diphosphate <=> Guanine + 5-Phospho-alpha-D-ribose 1-diphosphate (R01229, EC 2.4.2.8). Catalysed by hypoxanthine phosphoribosyltransferase: NMB2047.
* dGMP <=> dGDP. ATP + dGMP <=> ADP + dGDP (R02090, EC 2.7.4.8). Catalysed by guanylate kinase: gmk.
* Uracil => UMP. UMP + Diphosphate <=> Uracil + 5-Phospho-alpha-D-ribose 1-diphosphate (R00966, EC 2.4.2.9). Catalysed by uracil phosphoribosyltransferase: upp (NMB0774).
* UMP => Uridine. UMP + H2O <=> Uridine + Orthophosphate (R00963, EC 3.1.3.5). Catalysed by 5'-nucleotidase: NMB2015; 5'/3'-nucleotidase: surE.
* CMP => Cytidine. CMP + H2O <=> Cytidine + Orthophosphate (R00511, EC 3.1.3.5). Catalysed by 5'-nucleotidase: NMB2015; 5'/3'-nucleotidase: surE.
* CMP <=> CDP. ATP + CMP <=> ADP + CDP (R00512, EC 2.7.4.25). Catalysed by CMP/dCMP kinase: cmk (NMB1300).
* dUMP => dUDP. ATP + dUMP <=> ADP + dUDP (R02098, EC 2.7.4.9). Catalysed by dTMP kinase: tmk.
* dUMP => Deoxyuridine. dUMP + H2O <=> Deoxyuridine + Orthophosphate (R02102, EC 3.1.3.5). Catalysed by 5'-nucleotidase: NMB2015; 5'/3'-nucleotidase: surE.
* dCMP => Deoxycytidine. dCMP + H2O <=> Deoxycytidine + Orthophosphate (R01664, EC 3.1.3.5). Catalysed by 5'-nucleotidase: NMB2015; 5'/3'-nucleotidase: surE.
* dCMP <=> dCDP. ATP + dCMP <=> ADP + dCDP (R01665, EC 2.7.4.25). Catalysed by CMP/dCMP kinase: cmk.
* dCTP => dUTP. dCTP + H2O <=> dUTP + Ammonia (R02325, EC 3.5.4.13). Catalysed by dCTP deaminase: NMB0849.
* dTMP => Thymidine. dTMP + H2O <=> Thymidine + Orthophosphate (R01569, EC 3.1.3.5). Catalysed by 5'-nucleotidase: NMB2015; 5'/3'-nucleotidase: surE.
* dTTP => dTMP. dTTP + H2O <=> dTMP + Diphosphate (R11323, EC 3.6.1.-). Catalysed by nucleoside triphosphate pyrophosphatase: NMB0598.
* Adenosine <=> Adenine. Adenosine + Orthophosphate <=> Adenine + alpha-D-Ribose 1-phosphate (R01561, EC 2.4.2.1). Catalysed by purine-nucleoside/S-methyl-5'-thioadenosine phosphorylase / adenosine deaminase: NMB0706.
* Xanthine => Xanthosine 5'-phosphate. Xanthosine 5'-phosphate + Diphosphate <=> Xanthine + 5-Phospho-alpha-D-ribose 1-diphosphate (R02142, EC 2.4.2.8). Catalysed by hypoxanthine phosphoribosyltransferase: NMB2047.
* Xanthosine 5'-phosphate => Xanthosine. Xanthosine 5'-phosphate + H2O <=> Xanthosine + Orthophosphate (R02719, EC 3.1.3.5). Catalysed by 5'-nucleotidase: NMB2015; 5'/3'-nucleotidase: surE.
* UTP => UMP. UTP + H2O <=> UMP + Diphosphate (R00662, EC 3.6.1.-). Catalysed by nucleoside triphosphate pyrophosphatase: NMB0598.
* CTP => CMP. CTP + H2O <=> CMP + Diphosphate (R00515, EC 3.6.1.-). Catalysed by nucleoside triphosphate pyrophosphatase: NMB0598.
* XTP => Xanthosine 5'-phosphate. XTP + H2O <=> Xanthosine 5'-phosphate + Diphosphate (R02720, EC 3.6.1.66). Catalysed by XTP/dITP diphosphohydrolase: NMB0639.
* dIDP <=> dITP. ATP + dIDP <=> ADP + dITP (R03530, EC 2.7.4.6). Catalysed by nucleoside-diphosphate kinase: ndk.
* dITP => 2'-Deoxyinosine 5'-phosphate. dITP + H2O <=> 2'-Deoxyinosine 5'-phosphate + Diphosphate (R03531, EC 3.6.1.66). Catalysed by XTP/dITP diphosphohydrolase: NMB0639.
* 2'-Deoxyinosine 5'-phosphate => Deoxyinosine. 2'-Deoxyinosine 5'-phosphate + H2O <=> Deoxyinosine + Orthophosphate (R12958, EC 3.1.3.5). Catalysed by 5'-nucleotidase: NMB2015; 5'/3'-nucleotidase: surE.
* IDP <=> ITP. ATP + IDP <=> ADP + ITP (R00722, EC 2.7.4.6). Catalysed by nucleoside-diphosphate kinase: ndk.
* dAMP <=> dADP. ATP + dAMP <=> ADP + dADP (R01547, EC 2.7.4.3). Catalysed by adenylate kinase: adk.
* dAMP => Deoxyadenosine. dAMP + H2O <=> Deoxyadenosine + Orthophosphate (R02088, EC 3.1.3.5). Catalysed by 5'-nucleotidase: NMB2015; 5'/3'-nucleotidase: surE.

Name of this pathway: Nucleotide metabolism - Neisseria meningitidis MC58 (serogroup B)
KEGG pathway nme01232
Class: Pathway map

Modules complete in this genome:
* Adenine ribonucleotide biosynthesis, IMP => ADP,ATP (M00049)
* Guanine ribonucleotide biosynthesis, IMP => GDP,GTP (M00050)
* Pyrimidine ribonucleotide biosynthesis, UMP => UDP/UTP,CDP/CTP (M00052)
* Deoxyribonucleotide biosynthesis, ADP/GDP/CDP/UDP => dATP/dGTP/dCTP/dUTP (M00053)
* Pyrimidine deoxyribonucleotide biosynthesis, UDP => dTTP (M00938)
